One subsystem of AAA028I14Balanced (celawson87/reverseEcology), a genome-scale metabolic model of an organism or community that the file does not name: 4 reactions and 2 genes.

reaction | equation | compartment | EC | gene rule | PMID
(S)-Dihydroorotate:oxygen oxidoreductase | O2 + S-Dihydroorotate => Orotate + H2O2 | cytoplasm | 1.3.3.1, 1.3.99.11 | unknown gene and kb|g.236166.CDS.402 | -
dihydoorotic acid dehydrogenase (quinone8) | Ubiquinone-8 + S-Dihydroorotate => Ubiquinol-8 + Orotate | cytoplasm | 1.3.3.1 | unknown gene and kb|g.236166.CDS.402 | -
Orotidine-5'-phosphate:pyrophosphate phosphoribosyltransferase | PPi + Orotidylic acid => PRPP + Orotate | cytoplasm | 2.4.2.10 | kb|g.236166.CDS.315 | -
dihydroorotic acid (menaquinone-8) | Menaquinone 8 + S-Dihydroorotate => Menaquinol 8 + Orotate | cytoplasm | 1.3.3.1 | unknown gene and kb|g.236166.CDS.402 | -

Genes: kb|g.236166.CDS.402, kb|g.236166.CDS.315

Subsystem: De Novo Pyrimidine Synthesis|YgfZ